Fatty acid oxidation in Homo sapiens (part 3 of 3)
Subsystem of blankName (saracardoso/Metabolic_Models), a genome-scale metabolic model of Homo sapiens. It holds 455 reactions and 65 genes.

305. RE3176R (MAR03535)
   3(S)-hydroxy-tetracosa-12,15,18,21-all-cis-tetraenoyl-CoA -> H2O + trans,cis,cis,cis,cis-2,12,15,18,21-tetracosapentaenoyl-CoA  (endoplasmic reticulum)
   Genes: ELOVL1
   Evidence: PMID 10970790
   MetaNetX MNXR103827 Closed in the default model.

306. RE3173R (MAR03507)
   H+ + NADPH + trans,cis,cis,cis,cis-2,12,15,18,21-tetracosapentaenoyl-CoA -> 12,15,18,21-tetracosatetraenoyl-CoA + NADP+  (endoplasmic reticulum)
   Genes: ELOVL1
   Evidence: PMID 10970790
   MetaNetX MNXR103824 Closed in the default model.

307. RE3120R (MAR03404), EC 1.2.1.48
   (5Z,8Z,11Z,14Z,17Z)-eicosapentaenoyl-CoA + H+ + malonyl-CoA -> CO2 + CoA + 3-oxo-docosa-7,10,13,16,19-all-cis-pentaenoyl-CoA  (endoplasmic reticulum)
   Genes: ELOVL5 or ELOVL1 or ELOVL6 or ELOVL2
   Evidence: PMID 10970790 Closed in the default model.

308. RE3121R (MAR03405), EC 6.2.1.24
   H+ + NADPH + 3-oxo-docosa-7,10,13,16,19-all-cis-pentaenoyl-CoA -> NADP+ + 3(S)-hydroxy-docosa-7,10,13,16,19-all-cis-pentaenoyl-CoA  (endoplasmic reticulum)
   Genes: ELOVL1
   Evidence: PMID 10970790 Closed in the default model.

309. RE3122R (MAR03410), EC 1.2.1.48
   3(S)-hydroxy-docosa-7,10,13,16,19-all-cis-pentaenoyl-CoA -> H2O + 2-trans-7,10,13,16,19-all-cis-docosahexaenoyl-CoA  (endoplasmic reticulum)
   Genes: ELOVL1
   Evidence: PMID 10970790 Closed in the default model.

310. RE3119R (MAR03403), EC 1.14.11.18
   H+ + NADPH + 2-trans-7,10,13,16,19-all-cis-docosahexaenoyl-CoA -> (7Z,10Z,13Z,16Z,19Z)-docosapentaenoyl-CoA + NADP+  (endoplasmic reticulum)
   Genes: ELOVL1
   Evidence: PMID 10970790 Closed in the default model.

311. RE3147C (MAR03437)
   (4Z,7Z,10Z,13Z,16Z,19Z)-docosahexaenoyl-CoA + 3 H+ + NADPH <-> (7Z,10Z,13Z,16Z)-docosatetraenoyl-CoA + NADP+  (cytosol)
   Evidence: PMID 10970790

312. RE3148C (MAR03439)
   (7Z,10Z,13Z,16Z)-docosatetraenoyl-CoA + malonyl-CoA -> 3-oxo-tetracosa-9,12,15,18,21-all-cis-pentaenoyl-CoA + CO2 + CoA + H+  (cytosol)
   Genes: ELOVL5 or ELOVL4 or ELOVL6 or ELOVL2
   Evidence: PMID 10970790 Closed in the default model.

313. RE3147R (MAR03438)
   (4Z,7Z,10Z,13Z,16Z,19Z)-docosahexaenoyl-CoA + 3 H+ + NADPH -> (7Z,10Z,13Z,16Z)-docosatetraenoyl-CoA + NADP+  (endoplasmic reticulum)
   Genes: ELOVL1
   Evidence: PMID 10970790 Closed in the default model.

314. RE3161R (MAR03485)
   H+ + linoleoyl-CoA + malonyl-CoA -> CO2 + CoA + 3-oxoeicosa-cis,cis-11,14-dienoyl-CoA  (endoplasmic reticulum)
   Genes: ELOVL5 or ELOVL1 or ELOVL6 or ELOVL2
   Evidence: PMID 10970790 Closed in the default model.

315. RE3162R (MAR03487)
   H+ + NADPH + 3-oxoeicosa-cis,cis-11,14-dienoyl-CoA -> NADP+ + (3S)-hydroxy-eicosa-cis,cis-11,14-dienoyl-CoA  (endoplasmic reticulum)
   Genes: ELOVL1
   Evidence: PMID 10970790 Closed in the default model.

316. RE3163R (MAR03490)
   (3S)-hydroxy-eicosa-cis,cis-11,14-dienoyl-CoA -> H2O + trans,cis,cis-2,11,14-eicosatrienoyl-CoA  (endoplasmic reticulum)
   Genes: ELOVL1
   Evidence: PMID 10970790 Closed in the default model.

317. RE3164R (MAR03492)
   H+ + NADPH + trans,cis,cis-2,11,14-eicosatrienoyl-CoA -> (11Z,14Z)-eicosadienoyl-CoA + NADP+  (endoplasmic reticulum)
   Genes: ELOVL1
   Evidence: PMID 10970790 Closed in the default model.

318. RE3165R (MAR03494)
   dihomo-gamma-linolenoyl-CoA + H+ + malonyl-CoA -> CO2 + CoA + 3-oxo-docosa-cis,cis,cis-10,13,16-trienoyl-CoA  (endoplasmic reticulum)
   Genes: ELOVL5 or ELOVL1 or ELOVL6 or ELOVL2
   Evidence: PMID 10970790 Closed in the default model.

319. RE3166R (MAR03495), EC 6.2.1.3
   H+ + NADPH + 3-oxo-docosa-cis,cis,cis-10,13,16-trienoyl-CoA -> NADP+ + 3(S)-hydroxy-10,13,16-all-cis-docosatrienoyl-CoA  (endoplasmic reticulum)
   Genes: ELOVL1
   Evidence: PMID 10970790 Closed in the default model.

320. RE3167R (MAR03496), EC 1.3.1.70
   3(S)-hydroxy-10,13,16-all-cis-docosatrienoyl-CoA -> H2O + trans,cis,cis,cis-2,10,13,16-docosatetraenoyl-CoA  (endoplasmic reticulum)
   Genes: ELOVL1
   Evidence: PMID 10970790 Closed in the default model.

321. RE3168R (MAR03497), EC 2.3.1.16
   H+ + NADPH + trans,cis,cis,cis-2,10,13,16-docosatetraenoyl-CoA -> 10,13,16-docosatrienoyl-CoA + NADP+  (endoplasmic reticulum)
   Genes: ELOVL1
   Evidence: PMID 10970790 Closed in the default model.

322. Transport of 2-Methylcrotonoyl Coenzyme A into Cytosol (MAR04438)
   tiglyl-CoA [mitochondria] <-> tiglyl-CoA [cytosol]
   Genes: DBI
   Evidence: PMID 20511713, 11859412, 16908521, 8001684
   MetaNetX MNXR94807

323. Transport of (R)-3-Hydroxybutanoyl Coenzyme A into Cytosol (MAR04439)
   (R)-3-hydroxybutanoyl-CoA [mitochondria] <-> (R)-3-hydroxybutanoyl-CoA [cytosol]
   Genes: DBI
   Evidence: PMID 20511713, 11859412, 16908521, 8001684
   MetaNetX MNXR94892

324. Transport of Decenoyl Carnitine into Extra Cellular Space (MAR04463)
   Decenoyl Carnitine [cytosol] -> Decenoyl Carnitine [extracellular]
   Evidence: PMID 19720082 Closed in the default model.

325. Transport of Butyryl Carnitine into the Extra Cellular Space (MAR04659), EC 1.1.1.62
   O-butanoylcarnitine [cytosol] -> O-butanoylcarnitine [extracellular]
   Evidence: PMID 19720082
   MetaNetX MNXR96415 Closed in the default model.

326. Transport of Octenoyl Carnitine into the Extra Cellular Space (MAR04751)
   Octenoyl Carnitine [cytosol] -> Octenoyl Carnitine [extracellular]
   Evidence: PMID 12828998 Closed in the default model.

327. Transport of Octanoyl Carnitine into the Extra Cellular Space (MAR04753)
   L-octanoylcarnitine [cytosol] -> L-octanoylcarnitine [extracellular]
   Evidence: PMID 19720082
   MetaNetX MNXR96429 Closed in the default model.

328. Transport of Decanoate (N-C10:0) into the E.R. by Diffusion (MAR04783)
   decanoic acid [cytosol] <-> decanoic acid [endoplasmic reticulum]
   Evidence: PMID 20086080, 16829065, 19801636, 10446294
   MetaNetX MNXR97181

329. Fatty Acid Omega Oxidation (Mc10->W-Ohmc10), Endoplasmatic Reticulum (MAR06348)
   H+ + NADPH + O2 + decanoic acid -> H2O + NADP+ + W-Hydroxydecanoicacid  (endoplasmic reticulum)
   Genes: CYP4F2 and CYP4F3
   MetaNetX MNXR99380

330. Transport of W-Hydroxydecanoic Acid by Diffusion (MAR06724)
   W-Hydroxydecanoicacid [endoplasmic reticulum] <-> W-Hydroxydecanoicacid [cytosol]
   Evidence: PMID 10331655, 11478366
   MetaNetX MNXR102185

331. Fatty Acid Omega Oxidation (W-Ohmc10->Dc10) (MAR06376)
   H2O + 2 NAD+ + W-Hydroxydecanoicacid -> 3 H+ + 2 NADH + Sebacicacid  (cytosol)
   Genes: ALDH3A2 and ADH5
   MetaNetX MNXR99381

332. Activation of Sebacic Acidd (MAR06804)
   ATP + CoA + Sebacicacid -> AMP + PPi + Sebacoyl Coenzyme A  (cytosol)
   Evidence: PMID 16103133
   MetaNetX MNXR104305 Closed in the default model.

333. Transport of Sebacic Acid into Cytosol (Diffusion) (MAR06805)
   Sebacicacid [peroxisome] <-> Sebacicacid [cytosol]
   Evidence: PMID 20086080, 16829065, 19801636, 10446294
   MetaNetX MNXR104306

334. Transport of Dodecenoyl Carnitine into Extra Cellular Space (MAR04798)
   Dodecenoyl Carnitine [cytosol] -> Dodecenoyl Carnitine [extracellular]
   Evidence: PMID 20026021 Closed in the default model.

335. Transport of Decadienoyl Carnitine into the Extra Cellular Space (MAR04801)
   Decadienoyl Carnitine [cytosol] -> Decadienoyl Carnitine [extracellular]
   Evidence: PMID 21215187 Closed in the default model.

336. Absorption Or Uptake of 13-Docosenoic Acid into Cells (MAR04805)
   ATP [cytosol] + cis-erucic acid [extracellular] + CoA [cytosol] -> AMP [cytosol] + PPi [cytosol] + 13-Docosenoyl Coenzyme A [cytosol]
   Genes: SLC27A5 or SLC27A6 or SLC27A1 or SLC27A2 or SLC27A3 or SLC27A4
   Evidence: PMID 16868315, 17901542, 16357361, 17495600

337. Transport of Docosanoic Acid by Diffusion (MAR04807)
   behenic acid [cytosol] -> behenic acid [endoplasmic reticulum]
   Evidence: PMID 10331655, 11478365 Closed in the default model.

338. Fatty Acid Omega Oxidation by Hydroxylases (C22->C22Dc), Endoplasmatic Reticulum (MAR05425)
   behenic acid + 2 H+ + 3 NADPH + 3 O2 -> 4 H2O + 3 NADP+ + Docosanedioicacid  (endoplasmic reticulum)
   Genes: CYP4F2 and CYP4F3
   Evidence: PMID 15716582, 19783438 Closed in the default model.

339. Transport of Docosanedioic Acid by Diffusion (MAR04809)
   Docosanedioicacid [endoplasmic reticulum] -> Docosanedioicacid [cytosol]
   Evidence: PMID 10331655, 11478366 Closed in the default model.

340. Excretion of Docosanedioic Acid (MAR04813)
   Docosanedioicacid [cytosol] <-> Docosanedioicacid [extracellular]
   Evidence: PMID 15716582

341. Fatty Acid Omega Oxidation (C22->W-Ohc22), Endoplasmatic Reticulum (MAR05427)
   behenic acid + NADPH + O2 -> H2O + NADP+ + W-Hydroxydocosanoicacid  (endoplasmic reticulum)
   Genes: CYP4F2 and CYP4F3
   Evidence: PMID 15716582, 19783438

342. Transport of W-Hydroxydocosanoic Acid by Diffusion (MAR06769)
   W-Hydroxydocosanoicacid [endoplasmic reticulum] <-> W-Hydroxydocosanoicacid [cytosol]
   Evidence: PMID 10331655, 11478366

343. Fatty Acid Omega Oxidation (W-Ohc22->C22Dc) (MAR06350)
   H2O + 2 NAD+ + W-Hydroxydocosanoicacid -> 2 H+ + 2 NADH + Docosanedioicacid  (cytosol)
   Genes: ALDH3A2 and ADH5
   Evidence: PMID 15716582

344. Fatty Acid Beta Oxidation (C10:1->C8:0), Peroxisomal (MAR04968)
   (2E)-decenoyl-CoA + CoA + H2O + NAD+ -> acetyl-CoA + H+ + NADH + octanoyl-CoA  (peroxisome)
   Genes: ACAA1 and EHHADH and HSD17B4
   Evidence: PMID 20558530

345. Fatty Acid Beta Xoidation (C12:1->C10), Peroxisomal (MAR05069)
   (2E)-dodecenoyl-CoA + CoA + H2O + NAD+ -> acetyl-CoA + decanoyl-CoA + H+ + NADH  (peroxisome)
   Genes: ACAA1 and EHHADH and HSD17B4
   Evidence: PMID 10709653, 11296696, 11330072, 16766224

346. Fatty Acid Alpha Oxidation (2-Hydroxyphytanoyl Coenzyme A) (NADP), Peroxisomal (MAR05186)
   2-hydroxyphytanoyl-CoA + H2O + NADP+ -> formyl-CoA + 2 H+ + NADPH + pristanic acid  (peroxisome)
   Genes: ALDH3A2 and HACL1
   Evidence: PMID 11356164, 8144536
   MetaNetX MNXR99292

347. Fatty Acid Alpha Oxidation (2-Hydroxyphytanoyl Coenzyme A) (NAD), Peroxisomal (MAR05187)
   2-hydroxyphytanoyl-CoA + H2O + NAD+ -> formyl-CoA + 2 H+ + NADH + pristanic acid  (peroxisome)
   Genes: ALDH3A2 and HACL1
   Evidence: PMID 11591435
   MetaNetX MNXR99293

348. Fatty Acid Omega Oxidation (C16->W-Ohc16), Endoplasmatic Reticulum (MAR05341)
   H+ + NADPH + O2 + palmitate -> H2O + NADP+ + 16-hydroxyhexadecanoic acid  (endoplasmic reticulum)
   Genes: CYP4F2 and CYP4F3
   Evidence: PMID 4703570, 9827430, 15060085 Closed in the default model.

349. Transport of W-Hydroxypalmitic Acid by Diffusion (MAR06773)
   16-hydroxyhexadecanoic acid [endoplasmic reticulum] -> 16-hydroxyhexadecanoic acid [cytosol]
   Evidence: PMID 10331655, 11478366 Closed in the default model.

350. Fatty Acid Omega Oxidation (W-Ohc16->C16Dc) (MAR06349)
   16-hydroxyhexadecanoic acid + H2O + 2 NAD+ -> 3 H+ + 2 NADH + Hexadecanediocacid  (cytosol)
   Genes: ALDH3A2 and ADH5
   Evidence: PMID 15060085, 4062873

351. Transport of Hexadecanedioc Acid by Diffusion (MAR06498)
   Hexadecanediocacid [cytosol] <-> Hexadecanediocacid [endoplasmic reticulum]
   Evidence: PMID 10331655, 11478366

352. Fatty Acid Activation (C16Dc), Endoplasmatic Reticulum (MAR05334)
   ATP + CoA + Hexadecanediocacid -> AMP + PPi + Hexadecanedioyl Coenzyme A  (endoplasmic reticulum)
   Genes: ACSL5
   Evidence: PMID 15060085, 4062873

353. Transport of Hexadecanedioyl Coa (MAR06499)
   Hexadecanedioyl Coenzyme A [endoplasmic reticulum] <-> Hexadecanedioyl Coenzyme A [cytosol]
   Genes: DBI
   Evidence: PMID 20511713, 11859412, 16908521, 8001684

354. Transport of Hexadecanedioyl Coa (MAR06502)
   Hexadecanedioyl Coenzyme A [endoplasmic reticulum] -> Hexadecanedioyl Coenzyme A [peroxisome]
   Genes: DBI
   Evidence: PMID 20511713, 11859412, 16908521, 8001684

355. Fatty Acid Beta Oxidation (C16Dc->C14Dc), Peroxisomal (MAR05331)
   CoA + H2O + NAD+ + O2 + Hexadecanedioyl Coenzyme A -> acetyl-CoA + H+ + H2O2 + NADH + Tetradecanedioyl Coenzyme A  (peroxisome)
   Genes: ACAA1 and EHHADH and HSD17B4 and ACOX1
   Evidence: PMID 15060085, 9827430

356. Fatty Acid Beta Oxidation (C14Dc->C12Dc), Peroxisomal (MAR05182)
   CoA + H2O + NAD+ + O2 + Tetradecanedioyl Coenzyme A -> acetyl-CoA + H+ + H2O2 + NADH + Dodecanedioyl Coenzyme A  (peroxisome)
   Genes: ACAA1 and EHHADH and HSD17B4 and ACOX1
   Evidence: PMID 15060085, 9827430, 12651823

357. Thioesterification of Dodecanedioyl Coenzyme A for Release into Cytosol (MAR04509)
   H2O + Dodecanedioyl Coenzyme A -> CoA + H+ + Dodecanedioic Acid  (peroxisome)
   Genes: ACOT8
   Evidence: PMID 15007068, 18538142, 16141203

358. Transport of Dodecanedioic Acid by Diffusion (MAR04515)
   Dodecanedioic Acid [peroxisome] <-> Dodecanedioic Acid [cytosol]
   Evidence: PMID 20086080, 16829065, 19801636, 10446294

359. Activation of Dodecanedioic Acid (MAR04511)
   ATP + CoA + Dodecanedioic Acid -> AMP + PPi + Dodecanedioyl Coenzyme A  (cytosol)
   Evidence: PMID 16103133 Closed in the default model.

360. Fatty Acid Beta Oxidation (C12Dc->C10Dc), Peroxisomal (MAR05100)
   CoA + H2O + NAD+ + O2 + Dodecanedioyl Coenzyme A -> acetyl-CoA + H+ + H2O2 + NADH + Sebacoyl Coenzyme A  (peroxisome)
   Genes: ACAA1 and EHHADH and HSD17B4 and ACOX1
   Evidence: PMID 15060085, 9827430, 20543534

361. Fatty Acid Beta Oxidation (C10Dc->C8Dc) (MAR05026)
   CoA + H2O + NAD+ + O2 + Sebacoyl Coenzyme A -> acetyl-CoA + H+ + H2O2 + NADH + Suberyl Coenzyme A  (peroxisome)
   Genes: ACAA1 and EHHADH and HSD17B4 and ACOX1
   Evidence: PMID 15060085, 9827430

362. Fatty Acid Beta Oxidation (C8Dc->C6Dc), Peroxisomal (MAR06345)
   CoA + H2O + NAD+ + O2 + Suberyl Coenzyme A -> acetyl-CoA + H+ + H2O2 + NADH + Adipoyl Coenzyme A  (peroxisome)
   Genes: ACAA1 and EHHADH and HSD17B4 and ACOX1
   Evidence: PMID 15060085, 9827430

363. Production of Adipoyl Carnitine (MAR04445)
   L-carnitine + Adipoyl Coenzyme A <-> CoA + Adipoyl Carnitine  (peroxisome)
   Genes: CROT
   Evidence: PMID 15060085, 18264800, 20560540
   MetaNetX MNXR95475

364. Thioesterification of Adipoyl Coenzyme A for Release into Cytosol (MAR04447)
   H2O + Adipoyl Coenzyme A -> CoA + H+ + Adipic Acid  (peroxisome)
   Genes: ACOT8
   Evidence: PMID 15007068, 18538142, 16141203
   MetaNetX MNXR95476

365. Transport into Cytosol (Diffusion) (MAR04443)
   Adipic Acid [peroxisome] <-> Adipic Acid [cytosol]
   Evidence: PMID 20086080, 16829065, 19801636, 10446294
   MetaNetX MNXR95474

366. Activation of Adipic Acid for Formation of Adipoyl Carnitine (MAR04441)
   ATP + CoA + Adipic Acid -> AMP + PPi + Adipoyl Coenzyme A  (cytosol)
   Evidence: PMID 16103133
   MetaNetX MNXR95473 Closed in the default model.

367. Fatty Acid Beta Oxidation (C6Dc->C4Dc), Peroxisomal (MAR06285)
   CoA + H2O + NAD+ + O2 + Adipoyl Coenzyme A -> acetyl-CoA + H+ + H2O2 + NADH + succinyl-CoA  (peroxisome)
   Genes: ACAA1 and EHHADH and HSD17B4 and ACOX1
   Evidence: PMID 15060085, 9827430

368. Production of Succinyl Carnitine (MAR06847)
   L-carnitine + succinyl-CoA <-> CoA + Succinyl Carnitine  (peroxisome)
   Genes: CROT
   Evidence: PMID 15060085, 18264800, 20560540
   MetaNetX MNXR104616

369. Thioesterification of Succinyl Coenzyme A for Release into Cytosol (MAR06852)
   H2O + succinyl-CoA -> CoA + H+ + succinate  (peroxisome)
   Genes: ACOT8 or ACOT4
   Evidence: PMID 15007068, 18538142, 16141203
   Rhea 11517, 11516; MetaNetX MNXR104617 Closed in the default model.

370. Formation of 3-Hydroxy-Adipoyl Coa (MAR11529), EC 1.3.3.6, 4.2.1.17
   H2O + O2 + Adipoyl Coenzyme A -> H2O2 + 3-Hydroxy-Adipoyl Coenzyme A  (peroxisome)
   Genes: (EHHADH and ACOX1) or (ECH1 and ACOX1)
   Evidence: PMID 2739576

371. Formation of 3-Hydroxy-Adipate (MAR11530)
   H2O + 3-Hydroxy-Adipoyl Coenzyme A -> CoA + H+ + 3-Hydroxy-Adipate  (peroxisome)
   Evidence: PMID 2739576

372. Thioesterification of Suberyl Coenzyme A for Release into Cytosol (MAR06777)
   H2O + Suberyl Coenzyme A -> CoA + H+ + Suberic Acid  (peroxisome)
   Genes: ACOT8
   Evidence: PMID 15007068, 18538142, 16141203
   MetaNetX MNXR104277

373. Transport of Suberic Acid into Cytosol (Diffusion) (MAR06821)
   Suberic Acid [peroxisome] <-> Suberic Acid [cytosol]
   Evidence: PMID 20086080, 16829065, 19801636, 10446294
   MetaNetX MNXR104609

374. Activation of Suberic Acid for Formation of Suberyl Carnitine (MAR06833)
   ATP + CoA + Suberic Acid -> AMP + PPi + Suberyl Coenzyme A  (cytosol)
   Evidence: PMID 16103133
   MetaNetX MNXR104610 Closed in the default model.

375. Production of Suberyl Carnitine (MAR06832)
   L-carnitine + Suberyl Coenzyme A <-> CoA + Suberyl Carnitine  (peroxisome)
   Genes: CROT
   Evidence: PMID 15060085, 18264800, 20560540
   MetaNetX MNXR96430

376. Formation of 3-Hydoxy-Suberyl Coa (MAR11539), EC 1.3.3.6, 4.2.1.17
   H2O + O2 + Suberyl Coenzyme A -> H2O2 + 3-Hydoxy-Suberyl Coenzyme A  (peroxisome)
   Genes: (EHHADH and ACOX1) or (ECH1 and ACOX1)

377. Formation of 3-Hydoxy-Suberic Acid (MAR11540)
   H2O + 3-Hydoxy-Suberyl Coenzyme A -> CoA + H+ + 3-Hydoxy-Suberic Acid  (peroxisome)

378. Production of Sebacoyl Carnitine (MAR06809)
   L-carnitine + Sebacoyl Coenzyme A <-> CoA + Sebacoyl Carnitine  (peroxisome)
   Genes: CROT
   Evidence: PMID 15060085, 18264800, 20560540
   MetaNetX MNXR96375

379. Thioesterification of Sebacoylcoa for Release into Cytosol (MAR06810)
   H2O + Sebacoyl Coenzyme A -> CoA + H+ + Sebacicacid  (peroxisome)
   Genes: ACOT8
   Evidence: PMID 15007068, 18538142, 16141203
   MetaNetX MNXR104307

380. Formation of 3-Hydroxy-Sebacoyl Coa (MAR11534), EC 1.3.3.6, 4.2.1.17
   H2O + O2 + Sebacoyl Coenzyme A -> H2O2 + 3-Hydroxy-Sebacoyl Coenzyme A  (peroxisome)
   Genes: (EHHADH and ACOX1) or (ECH1 and ACOX1)
   Evidence: PMID 8295400, 14708889, 1444166

381. Formation of 3-Hydroxy-Sebacic Acid (MAR11535)
   H2O + 3-Hydroxy-Sebacoyl Coenzyme A -> CoA + H+ + 3-Hydroxy-Sebacic Acid  (peroxisome)
   Evidence: PMID 8295400, 14708889, 1444166

382. Production of Dodecanedioyl Carnitine (MAR05106)
   L-carnitine + Dodecanedioyl Coenzyme A <-> CoA + Dodecanedioyl Carnitine  (peroxisome)
   Genes: CROT
   Evidence: PMID 15060085, 18264800, 20560540

383. Fatty Acid Beta Oxidation (C17->C15), Mitochondrial (MAR05343)
   CoA + FAD + H2O + heptadecanoyl-CoA + NAD+ -> acetyl-CoA + FADH2 + H+ + NADH + pentadecanoyl-CoA  (mitochondria)
   Genes: ACADVL and HADHA and HADHB
   Evidence: PMID 18391478
   MetaNetX MNXR99311

384. Beta Oxidation of Long Chain Fatty Acid (Odd Chain) (MAR00755), EC 1.3.99.3
   6 CoA + 6 FAD + 6 H2O + 6 NAD+ + pentadecanoyl-CoA -> 6 acetyl-CoA + 6 FADH2 + 6 H+ + 6 NADH + propanoyl-CoA  (mitochondria)
   Genes: ACADM or ACADS
   Evidence: PMID 2565344
   MetaNetX MNXR99291

385. Fatty Acid Beta Oxidation (C15->C13), Mitochondrial (MAR05185)
   CoA + FAD + H2O + NAD+ + pentadecanoyl-CoA -> acetyl-CoA + FADH2 + H+ + NADH + Tridecanoyl Coenzyme A  (mitochondria)
   Genes: ACADVL and HADHA and HADHB
   Evidence: PMID 18391478

386. Fatty Acid Beta Oxidation (C13->C11), Mitochondrial (MAR05110)
   CoA + FAD + H2O + NAD+ + Tridecanoyl Coenzyme A -> acetyl-CoA + FADH2 + H+ + NADH + Undecanoyl Coenzyme A  (mitochondria)
   Genes: ACADVL and HADHA and HADHB
   Evidence: PMID 18391478

387. Fatty Acid Beta Oxidation (C11->C9), Mitochondrial (MAR05030)
   CoA + FAD + H2O + NAD+ + Undecanoyl Coenzyme A -> acetyl-CoA + FADH2 + H+ + NADH + Nonanoyl Coenzyme A  (mitochondria)
   Genes: ACADM and ECHS1 and HADH and ACAA2
   Evidence: PMID 18391478

388. Fatty Acid Beta Oxidation (C9->C7), Mitochondrial (MAR06347)
   CoA + FAD + H2O + NAD+ + Nonanoyl Coenzyme A -> acetyl-CoA + FADH2 + H+ + NADH + Heptanoyl Coenzyme A  (mitochondria)
   Genes: ACADM and ECHS1 and HADH and ACAA2
   Evidence: PMID 18391478

389. Fatty Acid Beta Oxidation (C7->C5), Mitochondrial (MAR06319)
   CoA + FAD + H2O + NAD+ + Heptanoyl Coenzyme A -> acetyl-CoA + FADH2 + H+ + NADH + Pentanoyl Coenzyme A  (mitochondria)
   Genes: ACADM and ECHS1 and HADH and ACAA2
   Evidence: PMID 18391478

390. Fatty Acid Beta Oxidation (C5->C3), Mitochondrial (MAR05988)
   CoA + FAD + H2O + NAD+ + Pentanoyl Coenzyme A -> acetyl-CoA + FADH2 + H+ + NADH + propanoyl-CoA  (mitochondria)
   Genes: ACADS and ECHS1 and HADH and ACAA2
   Evidence: PMID 10200137

391. Fatty Acid Beta Oxidation (C18:2->C16:2), Mitochondrial (MAR05356)
   CoA + FAD + H2O + linoleoyl-CoA + NAD+ -> acetyl-CoA + FADH2 + H+ + NADH + 7,10-Hexadecadienoyl Coenzyme A  (mitochondria)
   Genes: ACADVL and HADHA and HADHB

392. Fatty Acid Beta Oxidation (C16:2->C14:2), Mitochondrial (MAR05191)
   CoA + FAD + H2O + NAD+ + 7,10-Hexadecadienoyl Coenzyme A -> acetyl-CoA + FADH2 + H+ + NADH + 5,8-Tetradecadienoyl Coenzyme A  (mitochondria)
   Genes: ACADVL and HADHA and HADHB
   Evidence: PMID 20195903, 20490924, 17143551

393. Fatty Acid Beta Oxidation (C18:2->C18:2Oh), Mitochondrial (MAR05357)
   FAD + H2O + linoleoyl-CoA -> FADH2 + 3-Hydroxyoctadecadienoyl Coenzyme A  (mitochondria)
   Genes: ACADVL and HADHA
   Evidence: PMID 9510849

394. Transport of 3-Hydroxyoctadecadienoyl Coenzyme A from Mitochondria into Cytosol (MAR06688)
   3-Hydroxyoctadecadienoyl Coenzyme A [mitochondria] <-> 3-Hydroxyoctadecadienoyl Coenzyme A [cytosol]
   Genes: DBI
   Evidence: PMID 20511713, 11859412, 16908521, 8001684

395. Fatty Acid Beta Oxidation (C22:5->C22:6), Mitochondrial (MAR05380)
   (4Z,7Z,10Z,13Z,16Z)-docosapentaenoyl-CoA + FAD -> FADH2 + 2,4,7,10,13,16-Docosahexenoyl Coenzyme A  (mitochondria)
   Genes: ACADVL
   Evidence: PMID 17374501

396. Fatty Acid Beta Oxidation (C22:6->C22:5), Mitochondrial (MAR05404)
   H+ + NADPH + 2,4,7,10,13,16-Docosahexenoyl Coenzyme A -> NADP+ + 3,7,10,13,16-Docosapentenoyl Coenzyme A  (mitochondria)
   Genes: DECR1
   Evidence: PMID 7818482

397. Isomerization (C22:5), Mitochondrial (MAR05383)
   3,7,10,13,16-Docosapentenoyl Coenzyme A -> 2,7,10,13,16-Docosapentenoyl Coenzyme A  (mitochondria)
   Genes: ECI1
   Evidence: PMID 15351645

398. Fatty Acid Beta Oxidation (C22:5->C20:4), Mitochondrial (MAR05378)
   CoA + H2O + NAD+ + 2,7,10,13,16-Docosapentenoyl Coenzyme A -> acetyl-CoA + H+ + NADH + 5,8,11,14-Eicosatetraenoyl Coenzyme A  (mitochondria)
   Genes: HADHA and HADHB
   Evidence: PMID 20195903, 20490924, 17143551

399. Fatty Acid Beta Oxidation (C20:4->C18:4), Mitochondrial (MAR05373)
   CoA + FAD + H2O + NAD+ + 5,8,11,14-Eicosatetraenoyl Coenzyme A -> acetyl-CoA + FADH2 + H+ + NADH + 3,6,9,12-Octadecatetraenoyl Coenzyme A  (mitochondria)
   Genes: ACADVL and HADHA and HADHB
   Evidence: PMID 20195903, 20490924, 17143551

400. Isomerization of (C18:4), Mitochondrial (MAR05367)
   3,6,9,12-Octadecatetraenoyl Coenzyme A -> 2,6,9,12-Octadecatetraenoyl Coenzyme A  (mitochondria)
   Genes: ECI1
   Evidence: PMID 15351645

401. Fatty Acid Beta Oxidation (C18:4->C16:3), Mitochondrial (MAR05360)
   CoA + H2O + NAD+ + 2,6,9,12-Octadecatetraenoyl Coenzyme A -> acetyl-CoA + H+ + NADH + 4,7,10-Hexadecatrienoyl Coenzyme A  (mitochondria)
   Genes: HADHA and HADHB
   Evidence: PMID 20195903, 20490924, 17143551

402. Fatty Acid Beta Oxidation (C22:6->C22:7), Mitochondrial (MAR05408)
   (4Z,7Z,10Z,13Z,16Z,19Z)-docosahexaenoyl-CoA + FAD -> FADH2 + 2,4,7,10,13,16,19-Docosaheptenoyl Coenzyme A  (mitochondria)
   Genes: ACADVL
   Evidence: PMID 17374501

403. Fatty Acid Beta Oxidation (C22:7->C22:6), Mitochondrial (MAR05412)
   H+ + NADPH + 2,4,7,10,13,16,19-Docosaheptenoyl Coenzyme A -> NADP+ + 3,7,10,13,16,19-Docosahexenoyl Coenzyme A  (mitochondria)
   Genes: DECR1
   Evidence: PMID 7818482

404. Isomerization (C22:6), Mitochondrial (MAR05410)
   3,7,10,13,16,19-Docosahexenoyl Coenzyme A -> 2,7,10,13,16,19-Docosahexenoyl Coenzyme A  (mitochondria)
   Genes: ECI1
   Evidence: PMID 15351645

405. Fatty Acid Beta Oxidation (C22:6->C20:5), Mitochondrial (MAR05403)
   CoA + H2O + NAD+ + 2,7,10,13,16,19-Docosahexenoyl Coenzyme A -> acetyl-CoA + H+ + NADH + 5,8,11,14,17-Eicosapentenoyl Coenzyme A  (mitochondria)
   Genes: ACADVL and HADHA and HADHB
   Evidence: PMID 20195903, 20490924, 17143551

406. Fatty Acid Beta Oxidation (C20:5->C18:5), Mitochondrial (MAR05376)
   CoA + FAD + H2O + NAD+ + 5,8,11,14,17-Eicosapentenoyl Coenzyme A -> acetyl-CoA + FADH2 + H+ + NADH + 3,6,9,12,15-Octadecapentenoyl Coenzyme A  (mitochondria)
   Genes: ACADVL and HADHA and HADHB
   Evidence: PMID 20195903, 20490924, 17143551

407. Isomerization (C18:5), Mitochondrial (MAR05370)
   3,6,9,12,15-Octadecapentenoyl Coenzyme A -> 2,6,9,12,15-Octadecapentenoyl Coenzyme A  (mitochondria)
   Genes: ECI1
   Evidence: PMID 15351645

408. Fatty Acid Beta Oxidation (C18:5->C16:4), Mitochondrial (MAR05369)
   CoA + H2O + NAD+ + 2,6,9,12,15-Octadecapentenoyl Coenzyme A -> acetyl-CoA + H+ + NADH + 4,7,10,13-Hexadecatetraenoyl Coenzyme A  (mitochondria)
   Genes: ACADVL and HADHA and HADHB
   Evidence: PMID 20195903, 20490924, 17143551

409. Hydrolysis of 5, 8, 11, 14, 17-Eicosapentenoylcoa to 5, 8, 11, 14, 17-Eicosapentenoic Acid (MAR11752), EC 3.1.2.2
   H2O + 5,8,11,14,17-Eicosapentenoyl Coenzyme A -> CoA + H+ + 5,8,11,14,17-Eicosapentenoic Acid  (mitochondria)
   Genes: ACOT7 or ACOT8 or ACOT13 or ACOT2
   Evidence: PMID 11755680 Closed in the default model.

410. Fatty Acid Beta Oxidation (C24:1->C22:1), Peroxisomal (MAR05428)
   (15Z)-tetracosenoyl-CoA + CoA + H2O + NAD+ + O2 -> acetyl-CoA + H+ + H2O2 + NADH + 13-Docosenoyl Coenzyme A  (peroxisome)
   Genes: ACAA1 and EHHADH and HSD17B4 and ACOX1
   Evidence: PMID 20626744

411. Fatty Acid Beta Oxidation (C22:1->C20:1), Peroxisomal (MAR05377)
   CoA + H2O + NAD+ + O2 + 13-Docosenoyl Coenzyme A -> acetyl-CoA + H+ + H2O2 + NADH + 11-Eicosenoyl Coenzyme A  (peroxisome)
   Genes: ACAA1 and EHHADH and HSD17B4 and ACOX1
   Evidence: PMID 20626744

412. Fatty Acid Beta Xoidation (C20:1->C18:1), Peroxisomal (MAR05372)
   CoA + H2O + NAD+ + O2 + 11-Eicosenoyl Coenzyme A -> acetyl-CoA + H+ + H2O2 + NADH + 9-Octadecenoyl Coenzyme A  (peroxisome)
   Genes: ACAA1 and EHHADH and HSD17B4 and ACOX1
   Evidence: PMID 20626744, 3821403

413. Fatty Acid Beta Xoidation (C18:1->C16:1), Peroxisomal (MAR05350)
   CoA + H2O + NAD+ + O2 + 9-Octadecenoyl Coenzyme A -> acetyl-CoA + H+ + H2O2 + NADH + 7-Hexadecenoyl Coenzyme A  (peroxisome)
   Genes: ACAA1 and EHHADH and HSD17B4 and ACOX1
   Evidence: PMID 10709653, 11296696, 11330072, 16766224, 3821403

414. Fatty Acid Beta Xoidation (C16:1->C14:1), Peroxisomal (MAR05189)
   CoA + H2O + NAD+ + O2 + 7-Hexadecenoyl Coenzyme A -> acetyl-CoA + H+ + H2O2 + NADH + 5-Tetradecenoyl Coenzyme A  (peroxisome)
   Genes: ACAA1 and EHHADH and HSD17B4 and ACOX1
   Evidence: PMID 10709653, 11296696, 11330072, 16766224

415. Fatty Acid Beta Xoidation (C14:1->C12:1), Peroxisomal (MAR05119)
   CoA + H2O + NAD+ + O2 + 5-Tetradecenoyl Coenzyme A -> (3Z)-dodecenoyl-CoA + acetyl-CoA + H+ + H2O2 + NADH  (peroxisome)
   Genes: ACAA1 and EHHADH and HSD17B4 and ACOX1
   Evidence: PMID 10709653, 11296696, 11330072, 16766224

416. Fatty Acid Beta Oxidation (C5->C5Oh), Mitochondrial (MAR05999)
   3-methylcrotonyl-CoA + H2O -> 3-Hydroxyisovaleryl Coenzyme A  (mitochondria)
   Evidence: PMID 8582058

417. Transport of 3-Hydroxyisovalerylcoa from Mitochondria into the Cytosol (MAR06503)
   3-Hydroxyisovaleryl Coenzyme A [mitochondria] <-> 3-Hydroxyisovaleryl Coenzyme A [cytosol]
   Genes: DBI
   Evidence: PMID 20511713, 11859412, 16908521, 8001684

418. Fatty Acid Beta Oxidation Trans (C18:2->C16:2), Mitochondrial (MAR06452)
   (6Z,9Z)-octadecadienoyl-CoA + CoA + FAD + H2O + NAD+ -> acetyl-CoA + FADH2 + H+ + NADH + Trans7,10-Hexadecadienoyl Coenzyme A  (mitochondria)
   Genes: ACADVL and HADHA and HADHB
   Evidence: PMID 20195903, 20490924, 17143551

419. Fatty Acid Beta Oxidation (C16:2->C16:2Oh), Mitochondrial (MAR05192)
   FAD + H2O + Trans7,10-Hexadecadienoyl Coenzyme A -> FADH2 + 3-Hydroxy Trans7,10-Hexadecadienoyl Coenzyme A  (mitochondria)
   Genes: ACADVL and HADHA
   Evidence: PMID 21281499

420. Transport of 3-Hydroxy Trans7, 10-Hexadecadienoylcoa from Mitochondria into Cytosol (MAR04616)
   3-Hydroxy Trans7,10-Hexadecadienoyl Coenzyme A [mitochondria] <-> 3-Hydroxy Trans7,10-Hexadecadienoyl Coenzyme A [cytosol]
   Genes: DBI
   Evidence: PMID 20511713, 11859412, 16908521, 8001684

421. Fatty Acid Beta Oxidation Trans (C16:2->C14:2), Mitochondrial (MAR06449)
   CoA + FAD + H2O + NAD+ + Trans7,10-Hexadecadienoyl Coenzyme A -> acetyl-CoA + FADH2 + H+ + NADH + Trans5,8Tetradecadienoyl Coenzyme A  (mitochondria)
   Genes: ACADVL and HADHA and HADHB
   Evidence: PMID 20195903, 20490924, 17143551

422. Fatty Acid Beta Oxidation (C14:2->C14:2Oh), Mitochondrial (MAR05176)
   FAD + H2O + Trans5,8Tetradecadienoyl Coenzyme A -> FADH2 + 3-Hydroxy Trans5,8Tetradecadienoyl Coenzyme A  (mitochondria)
   Genes: ACADVL and HADHA
   Evidence: PMID 21281499

423. Transport of 3-Hydroxytetradeca Dienoyl Coenzyme A from Mitochondria into Cytosol (MAR04578)
   3-Hydroxy Trans5,8Tetradecadienoyl Coenzyme A [mitochondria] <-> 3-Hydroxy Trans5,8Tetradecadienoyl Coenzyme A [cytosol]
   Genes: DBI
   Evidence: PMID 20511713, 11859412, 16908521, 8001684

424. Fatty Acid Beta Oxidation Trans (C14:2->C12:2), Mitochondrial (MAR06437)
   CoA + FAD + H2O + NAD+ + Trans5,8Tetradecadienoyl Coenzyme A -> acetyl-CoA + FADH2 + H+ + NADH + Trans3,6Dodecadienoyl Coenzyme A  (mitochondria)
   Genes: ACADVL and HADHA and HADHB
   Evidence: PMID 20195903, 20490924, 17143551

425. Isomerization Trans (C12:2), Mitochondrial (MAR06418)
   Trans3,6Dodecadienoyl Coenzyme A -> Trans2,6Dodecadienoyl Coenzyme A  (mitochondria)
   Genes: ECI1
   Evidence: PMID 15351645

426. Fatty Acid Beta Oxidation Trans (C12:2->C10:1), Mitochondrial (MAR06407)
   CoA + H2O + NAD+ + Trans2,6Dodecadienoyl Coenzyme A -> acetyl-CoA + H+ + NADH + Trans4Decenoyl Coenzyme A  (mitochondria)
   Genes: ECHS1 and HADH and ACAA2
   Evidence: PMID 20195903, 20490924, 17143551

427. Fatty Acid Beta Oxidation Trans (C10:1->C10:2), Mitochondrial (MAR06378)
   FAD + Trans4Decenoyl Coenzyme A -> FADH2 + Cis2Trans4Decadienoyl Coenzyme A  (mitochondria)
   Genes: ACADM
   Evidence: PMID 15337167

428. Fatty Acid Beta Oxidation Trans (C10:2->C10:1), Mitochondrial (MAR06390)
   H+ + NADPH + Cis2Trans4Decadienoyl Coenzyme A -> NADP+ + trans-3-decenoyl-CoA  (mitochondria)
   Genes: DECR1
   Evidence: PMID 7818482

429. Hydrolysis of Trans7, 10-Hexadecadienoylcoa to 7Z, 10Z-Hexadecadienoic Acid (MAR11736), EC 3.1.2.2
   H2O + Trans7,10-Hexadecadienoyl Coenzyme A -> CoA + H+ + 7Z,10Z-Hexadecadienoic Acid  (mitochondria)
   Genes: ACOT7 or ACOT8 or ACOT13 or ACOT2
   Evidence: PMID 11755680 Closed in the default model.

430. Transport of Glutaryl Coenzyme A from Mitochondria into Cytosol (MAR06485)
   glutaryl-CoA [mitochondria] <-> glutaryl-CoA [cytosol]
   Genes: DBI
   Evidence: PMID 20511713, 11859412, 16908521, 8001684

431. Transport of Isovaleryl Coenzyme A from Mitochondria into Cytosol (MAR06593)
   isovaleryl-CoA [mitochondria] -> isovaleryl-CoA [cytosol]
   Genes: DBI
   Evidence: PMID 20511713, 11859412, 16908521, 8001684
   MetaNetX MNXR100894

432. Uptake of Vaccenic Acid (MAR06604)
   ATP [cytosol] + cis-vaccenic acid [extracellular] + CoA [cytosol] -> AMP [cytosol] + PPi [cytosol] + 11-Octadecenoyl Coenzyme A [cytosol]
   Genes: SLC27A5 or SLC27A6 or SLC27A1 or SLC27A2 or SLC27A3 or SLC27A4
   Evidence: PMID 16868315, 17901542, 16357361, 17495600
   MetaNetX MNXR102151 Closed in the default model.

433. Transport of 3-Hydroxy-Octadecenoyl Carnitine into Extra Cellular Space (MAR06706)
   3-Hydroxy-Octadecenoyl Carnitine [cytosol] -> 3-Hydroxy-Octadecenoyl Carnitine [extracellular]
   Evidence: PMID 19720082 Closed in the default model.

434. Activation of Succinate (MAR06846)
   ATP + CoA + succinate -> AMP + PPi + succinyl-CoA  (cytosol)
   Evidence: PMID 16103133 Closed in the default model.

435. Transport of Myristoyl Carnitine into Extra Cellular Space (MAR06853)
   tetradecenoylcarnitine(5) [cytosol] -> tetradecenoylcarnitine(5) [extracellular]
   Evidence: PMID 19720082
   MetaNetX MNXR104751 Closed in the default model.

436. Transport of Tetradecenoyl Carnitine into Extra Cellular Space (MAR06857)
   Tetradecenoyl Carnitine [cytosol] -> Tetradecenoyl Carnitine [extracellular]
   Evidence: PMID 19720082 Closed in the default model.

437. Acylcoa Hydrolase, Cis, Cis-11, 14-Eicosadienoyl Coenzyme A (MAR09948), EC 3.1.2.2
   (11Z,14Z)-eicosadienoyl-CoA + H2O -> CoA + H+ + Cis,Cis-11,14-Eicosadienoic Acid  (cytosol)

438. Acylcoa Hydrolase, Cytosolic (MAR09949), EC 3.1.2.2
   H2O + hexanoyl-CoA -> CoA + H+ + Hexanoate (N-C6:0)  (cytosol)
   MetaNetX MNXR99139 Closed in the default model.

439. Hydrolysis of Tetradecadienoyl Coenzyme A to Cis-5, 8-Tetradecadienoic Acid (MAR09950), EC 3.1.2.2
   H2O + Tetradecadienoyl Coenzyme A -> CoA + H+ + Cia-5,8, Tetradecadienoic Acid  (cytosol) Closed in the default model.

440. Hydrolysis of Fatty Acyl Coenzyme A (14:1) (MAR11294)
   H2O + Tetradecenoyl Coenzyme A (N-C14:1) -> (9E)-tetradecenoic acid + CoA + H+  (cytosol)
   Genes: ACOT1 Closed in the default model.

441. Formation of Hexanoic Acid (MAR11544)
   H2O + hexanoyl-CoA -> CoA + H+ + hexanoic acid  (cytosol)
   Evidence: PMID 8371066 Closed in the default model.

442. Formation of 5-Hydroxy-Hexanoate (MAR11545)
   H+ + hexanoic acid + NADPH + O2 -> H2O + NADP+ + 5-Hydroxyhexanoic Acid  (cytosol)
   Evidence: PMID 8371066 Closed in the default model.

443. Formation of 7-Hydroxy-Octanoate (MAR11548)
   H+ + NADPH + O2 + octanoic acid -> H2O + NADP+ + 7-Hydroxy-Octanoate  (cytosol)
   Evidence: PMID 8799296, 2094705 Closed in the default model.

444. Formation of Ethylmalonyl Coa (MAR11551)
   butyryl-CoA + CO2 -> H+ + Ethylmalonyl Coenzyme A  (cytosol)
   Evidence: PMID 500826, 8283379, 22133302, 8725270 Closed in the default model.

445. Formation of Ethylmalonic Acid (MAR11552)
   H2O + Ethylmalonyl Coenzyme A -> CoA + H+ + Ethylmalonic Acid  (cytosol)
   Evidence: PMID 500826, 8283379, 22133302, 8725270 Closed in the default model.

446. Formation of Methyl-Succinyl Coa (MAR11558), EC 1.1.1.27
   Ethylmalonyl Coenzyme A -> Methyl-Succinyl Coenzyme A  (cytosol)
   Evidence: PMID 8799296, 2094705 Closed in the default model.

447. Formation of Methyl-Succinate (MAR11559)
   H2O + Methyl-Succinyl Coenzyme A -> CoA + H+ + Methyl-Succinate  (cytosol)
   Evidence: PMID 8799296, 2094705 Closed in the default model.

448. Dehydrogenation of Heptadecanoyl Coa (MAR11744), EC 1.3.8.8
   FAD + heptadecanoyl-CoA -> FADH2 + Trans-Delta-2-Heptadecanoyl Coenzyme A  (mitochondria)
   Genes: ACADL Closed in the default model.

449. Hydrolysis of Heptadecenoyl Coa (MAR11745), EC 3.1.2.2
   H2O + Trans-Delta-2-Heptadecanoyl Coenzyme A -> CoA + H+ + Trans-Delta-2-Heptadecanoic Acid  (mitochondria)
   Genes: ACOT7 or ACOT8 or ACOT13 or ACOT2
   Evidence: PMID 11755680 Closed in the default model.

450. Hydrolysis of Trans, Cis, Cis-2, 11, 14-Eicosatrienoyl Coenzyme A to Trans, Cis, Cis-2, 11, 14-Eicosatrienoic Acid (MAR11749), EC 3.1.2.2
   H2O + trans,cis,cis-2,11,14-eicosatrienoyl-CoA -> CoA + H+ + Trans,Cis,Cis-2,11,14-Eicosatrienoic Acid  (cytosol)
   Genes: ACOT7 or ACOT13 or ACOT11 or ACOT1
   Evidence: PMID 11755680 Closed in the default model.

451. Electron Transfer Flavoprotein (MAR00562)
   FADH2 + Electron Transfer Flavoprotein Oxidized -> FAD + Electron Transfer Flavoprotein Reduced  (mitochondria)
   Genes: ETFB and ETFA
   Evidence: PMID 3170610, 7601336
   MetaNetX MNXR97965

452. Electron Transfer Flavoprotein-Ubiquinone Oxidoreductase (MAR00563), EC 1.5.5.1
   ubiquinone + Electron Transfer Flavoprotein Reduced -> ubiquinol + Electron Transfer Flavoprotein Oxidized  (mitochondria)
   Genes: ETFDH
   Evidence: PMID 10444348, 12049629
   MetaNetX MNXR97966

453. Peroxisomal Acyl Coenzyme A Thioesterase (MAR01675)
   H2O + phytanoyl-CoA -> CoA + H+ + Phytanate  (peroxisome)
   Genes: ACOT2
   Evidence: PMID 10944470
   MetaNetX MNXR103328 Closed in the default model.

454. Fatty Acid Activation (C16Br), Peroxisomal (MAR05323)
   ATP + CoA + Phytanate -> AMP + phytanoyl-CoA + PPi  (peroxisome)
   Genes: SLC27A2
   Evidence: PMID 11591435
   MetaNetX MNXR99186 Closed in the default model.

Boundary reactions, extracellular, both ways: Cis,Cis-11,14-Eicosadienoic Acid.